Alanine, aspartate and glutamate metabolism - Spiroplasma mirum ATCC 29335
KEGG pathway smir00250
Organism: Spiroplasma mirum ATCC 29335 (Prokaryotes > Bacteria > Mycoplasmatota > Spiroplasma)
The steps and any description are KEGG's general ones. This genome's genes are matched to them by orthology.
Class: Metabolism > Amino acid metabolism

[Reactions]
  L-Aspartate => L-Asparagine. ATP + L-Aspartate + Ammonia <=> AMP + Diphosphate + L-Asparagine (R00483, EC 6.3.1.1). Catalysed by aspartate--ammonia ligase: asnA (SMM_0030).
  L-Aspartate => N6-(1,2-Dicarboxyethyl)-AMP. GTP + IMP + L-Aspartate <=> GDP + Orthophosphate + N6-(1,2-Dicarboxyethyl)-AMP (R01135, EC 6.3.4.4). Catalysed by adenylosuccinate synthase: purA (SMM_0232).
  N6-(1,2-Dicarboxyethyl)-AMP => Fumarate. N6-(1,2-Dicarboxyethyl)-AMP <=> Fumarate + AMP (R01083, EC 4.3.2.2). Catalysed by adenylosuccinate lyase: adsL (SMM_0233).
